888050.3 (emmamglass/ProbioticsAndWomensHealth): Porphyrin and chlorophyll metabolism
Organism: Schaalia cardiffensis F0333
12 reactions and 16 genes.
The model file names no subsystems; reactions are grouped by the subsystem or pathway that their identifiers have in BiGG, VMH, KEGG or MetaCyc, so a group may be only a fragment of its pathway.
Gene identifiers with a prefix, such as pth:PTH_0951, appear to be sequence matches in KEGG and can belong to other species.

1. S-Adenosyl-L-Methionine:Cobalt-Precorrin-5B (C1)-Methyltransferase, EC 2.1.1.195
   Cobalt-precorrin 5B + S-Adenosyl-L-methionine ⇌ Cobalt-precorrin 6 + S-Adenosyl-homocysteine + H+  (cytosol)
   Genes: pth:PTH_0951 or fpa:FPR_29210 or fpr:FP2_02770

2. Uroporphyrinogen Methyltransferase, EC 2.1.1.107
   UroporphyrinogenIII + 2 S-Adenosyl-L-methionine ⇌ Precorrin 2 + 2 S-Adenosyl-homocysteine + H+  (cytosol)
   Genes: glu:F0M17_13460

3. CobT, EC 2.4.2.21
   Dimethylbenzimidazole + Nicotinate ribonucleotide ⇌ Niacin + alpha-Ribazole 5'-phosphate + H+  (cytosol)
   Genes: bpl:BURPS1106A_1037 or bpsa:BBU_1201

4. Anaerobic Cobalt Chelatase, EC 4.99.1.3
   Co2+ + Sirohydrochlorin ⇌ Cobalt-precorrin 2 + 2 H+  (cytosol)
   Genes: kal:KALB_1452

5. Atp-Dependent Ferredoxin:Protochlorophyllide-A 7,8-Oxidoreductase, EC 1.18.-.-, 1.3.7.7
   Protochlorophyllide + H2O + ATP + H+ ⇌ Chlorophyllide + ADP + Phosphate  (cytosol)
   Genes: proc:Ptc2401_02080

6. adenosylcobyric acid synthase (glutamine-hydrolysing), EC 6.3.5.10
   Adenosyl cobyrinate diamide + 4 H2O + 4 ATP + 4 L-Glutamine ⇌ Adenosylcobyric acid + 4 ADP + 4 Phosphate + 4 L-Glutamate + 4 H+  (cytosol)
   Genes: tfr:BR63_04705

7. Coproporphyrinogen-Iii:S-Adenosyl-L-Methionine Oxidoreductase(Decarboxylating), EC 1.3.98.3, 1.3.99.22
   CoproporphyrinogenIII + 2 S-Adenosyl-L-methionine ⇌ ProtoporphyrinogenIX + 2 CO2 + 2 L-Methionine + 2 5'-Deoxyadenosine  (cytosol)
   Genes: sth:STH483

8. protoporphyrinogen IX:menaquinone oxidoreductase, EC 1.3.5.3
   ProtoporphyrinogenIX + 3 mql7 ⇌ Protoporphyrin + 3 Menaquinol  (cytosol)
   Genes: amy:ADJ76_03565

9. Magnesium-protoporphyrin IX chelatase, EC 6.6.1.1
   Mg + Protoporphyrin + H2O + ATP ⇌ Mg-protoporphyrin IX + ADP + Phosphate + 3 H+  (cytosol)
   Genes: pdx:Psed_1493 or mka:MK0192

10. FCLT, EC 4.99.1.1
   Fe2+ + Protoporphyrin ⇌ Heme + 2 H+  (cytosol)
   Genes: soo:FBF35_01240

11. Hydroxymethylbilane hydro-lyase(cyclizing), EC 4.2.1.75
   Hydroxymethylbilane ⇌ H2O + UroporphyrinogenIII  (cytosol)
   Genes: ial:IALB_0540

12. (S)-4-Amino-5-oxopentanoate 4,5-aminomutase, EC 5.4.3.8
   L-Glutamate1-semialdehyde ⇌ 5-Aminolevulinate  (cytosol)
   Genes: ckp:ckrop_1905